Metabolite Repair in an organism or community that the file does not name
Subsystem of SRR9220387.asm1 (Gibbons-Lab/2021_microbiome_course_data), a genome-scale metabolic model of an organism or community that the file does not name. It holds 8 reactions and 2 genes.
The model file names no subsystems; reactions are grouped by the subsystem or pathway that their identifiers have in BiGG, VMH, KEGG or MetaCyc, so a group may be only a fragment of its pathway.

- H2O + NADH → (R)-NADHX in the cytosol. NADH hydratase, encoded by k141_4_121 (can also be spontaneous).
- Adenosine 5'-(3-{5-[(2S)-5-carbamoyl-2-hydroxy-3,4-dihydropyridin-1-yl]-5-deoxy-?-D-ribofuranosyl} dihydrogen diphosphate) ⇌ (R)-NADHX in the cytosol. NADHX epimerase, encoded by k141_2_217.
- H2O + NADH → Adenosine 5'-(3-{5-[(2S)-5-carbamoyl-2-hydroxy-3,4-dihydropyridin-1-yl]-5-deoxy-?-D-ribofuranosyl} dihydrogen diphosphate) in the cytosol. NADH hydratase, encoded by k141_4_121 (can also be spontaneous).
- ADP + Adenosine 5'-(3-{5-[(2S)-5-carbamoyl-2-hydroxy-3,4-dihydropyridin-1-yl]-5-deoxy-?-D-ribofuranosyl} dihydrogen diphosphate) → AMP + H+ + NADH + Phosphate in the cytosol. NADHX dehydratase, encoded by k141_2_217.
- H2O + NADPH → (R)-NADPHX in the cytosol. NADPH hydratase, encoded by k141_4_121 (can also be spontaneous).
- (R)-NADPHX ⇌ (S)-NADPHX in the cytosol. NADPHX epimerase, encoded by k141_2_217.
- ADP + (S)-NADPHX → AMP + H+ + NADPH + Phosphate in the cytosol. NADPHX dehydratase, encoded by k141_2_217.
- H2O + NADPH → (S)-NADPHX in the cytosol. NADPH hydratase, encoded by k141_4_121 (can also be spontaneous).

Genes: k141_4_121, k141_2_217